Alanine and Aspartate Metabolism in an organism or community that the file does not name
Subsystem of E. coli iJR904 (bioasp/meneco-pp), a genome-scale metabolic model of an organism or community that the file does not name. It holds 7 reactions.
The model file names no subsystems; reactions are grouped by the subsystem or pathway that their identifiers have in BiGG, VMH, KEGG or MetaCyc, so a group may be only a fragment of its pathway.

1. Alanine racemase, EC 5.1.1.1
   ala-L ⇌ ala-D  (cytosol)

2. D-Amino acid dehydrogenase, EC 1.4.99.1
   ala-D + FAD + H2O → Pyruvate + FADH2 + Ammonium  (cytosol)

3. L-alanine transaminase, EC 2.6.1.2
   2-Oxoglutarate + ala-L ⇌ Pyruvate + glu-L  (cytosol)

4. L-asparaginase, EC 3.5.1.1, 3.5.1.38, 3.5.5.4
   asn-L + H2O → asp-L + Ammonium  (cytosol)

5. Asparagine synthase (glutamine-hydrolysing), EC 6.3.5.4
   asp-L + ATP C10H12N5O13P3 + gln-L + H2O → H+ + glu-L + Diphosphate + asn-L + AMP C10H12N5O7P  (cytosol)

6. Asparagine synthetase, EC 6.3.1.1, 6.3.5.4
   asp-L + ATP C10H12N5O13P3 + Ammonium → H+ + Diphosphate + asn-L + AMP C10H12N5O7P  (cytosol)

7. L-aspartase, EC 4.3.1.1
   asp-L → Ammonium + Fumarate  (cytosol)